De Novo Triacylglycerol Biosynthesis TG(16:1(9Z)/20:4(8Z,11Z,14Z,17Z)/20:2(11Z,14Z)) (SMP0159334)

Organism: Bos taurus
Category: Metabolite Pathway / Metabolic
Propagated by homology from SMP0032911

Description
A triglyceride (TG, triacylglycerol, TAG, or triacylglyceride) is an ester derived from glycerol and three fatty acids. Triglycerides are the main constituents of body fat in humans and other animals, as well as vegetable fat. They are also present in the blood to enable the bidirectional transference of adipose fat and blood glucose from the liver, and are a major component of human skin oils. (Wikipedia) De novo biosynthesis of triglycerides is also known as the phosphatidic acid pathway, and it is mainly associated with the liver and adipose tissue. All membrane-localized enzymes are coloured dark green in the image. First, dihydroxyacetone phosphate (or glycerone phosphate) from glycolysis is used by the cytosolic enzyme glycerol-3-phosphate dehydrogenase [NAD(+)] to synthesize sn-glycerol 3-phosphate. Second, the mitochondrial outer membrane enzyme glycerol-3-phosphate acyltransferase esterifies an acyl-group to the sn-1 position of sn-glycerol 3-phosphate to form 1-acyl-sn-glycerol 3-phosphate (lysophosphatidic acid or LPA). The next three steps are localized to the endoplasmic reticulum membrane. The enzyme 1-acyl-sn-glycerol-3-phosphate acyltransferase converts LPA into phosphatidic acid (1,2-diacyl-sn-glycerol 3-phosphate) by esterifying an acyl-group to the sn-2 position of the glycerol backbone. Next, magnesium-dependent phosphatidate phosphatase catalyzes the conversion of phosphatidic acid into diacylglycerol. Last, the enzyme diacylglycerol O-acyltransferase synthesizes triacylglycerol from diacylglycerol and a fatty acyl-CoA.

Reactions among these elements
1. Dihydroxyacetone phosphate + NADH => Glycerol 3-phosphate + NAD; enzyme: Glycerol-3-phosphate dehydrogenase [NAD(+)], cytoplasmic (GPD1)
2. Palmitoleyl-CoA + Glycerol 3-phosphate => Coenzyme A + LysoPA(16:1(9Z)/0:0); enzyme: Glycerol-3-phosphate acyltransferase (GNPAT), glycerol-3-phosphate acyltransferase
3. LysoPA(16:1(9Z)/0:0) + Eicosatetraenoyl-CoA => Coenzyme A + PA(16:1(9Z)/20:4(8Z,11Z,14Z,17Z)); enzyme: 1-Acyl-sn-glycerol-3-phosphate acyltransferase (AGPAT1)
4. PA(16:1(9Z)/20:4(8Z,11Z,14Z,17Z)) + Water => DG(16:1(9Z)/20:4(8Z,11Z,14Z,17Z)/0:0) + Phosphate; enzyme: Phosphatidate phosphatase
5. DG(16:1(9Z)/20:4(8Z,11Z,14Z,17Z)/0:0) + Eicosadienoyl-CoA => TG(16:1(9Z)/20:4(8Z,11Z,14Z,17Z)/20:2(11Z,14Z)) + Coenzyme A; enzyme: Diacylglycerol O-acyltransferase

Proteins
Glycerol-3-phosphate dehydrogenase [NAD(+)], cytoplasmic (GPD1, Q5EA88)

Metabolites
Coenzyme A; DG(16:1(9Z)/20:4(8Z,11Z,14Z,17Z)/0:0); Dihydroxyacetone phosphate; Eicosadienoyl-CoA; Eicosatetraenoyl-CoA; Glycerol 3-phosphate; Hydrogen Ion; LysoPA(16:1(9Z)/0:0); NAD; NADH; PA(16:1(9Z)/20:4(8Z,11Z,14Z,17Z)); Palmitoleyl-CoA; Phosphate; TG(16:1(9Z)/20:4(8Z,11Z,14Z,17Z)/20:2(11Z,14Z)); Water

References
PMID 16305752, PMID 16276094, PMID 11860120, PMID 19393038, PMID 11827942, PMID 12077321